Transport [c, e] in Saccharomyces cerevisiae S288C
Subsystem of Model Exported from COBRA Toolbox (hongzhonglu/yeast_GEM_multi_omics_analysis), a genome-scale metabolic model of Saccharomyces cerevisiae S288C. It holds 205 reactions and 94 genes.

1. ATPase, cytosolic
   ATP + H2O => ADP + H+ + phosphate  (cytoplasm)
   Genes: (PMP1 [YCR024C-A] and PMP2 [YEL017C-A] and PMA1 [YGL008C]) or (PMP1 [YCR024C-A] and PMP2 [YEL017C-A] and PMA2 [YPL036W]) or YND1 [YER005W]

2. (R,R)-butanediol transport
   (R,R)-2,3-butanediol (s_0035) <=> (R,R)-2,3-butanediol (s_0036)  (cytoplasm)

3. 2-methylbutyl transport
   2-methylbutyl acetate (s_0172) => 2-methylbutyl acetate (s_0173)  (cytoplasm)

4. 4-aminobutyrate transport
   gamma-aminobutyrate (s_0736) + H+ (s_0796) => gamma-aminobutyrate (s_0734) + H+ (s_0794)  (cytoplasm)
   Genes: UGA4 [YDL210W] or PUT4 [YOR348C]

5. 5-aminolevulinate transport
   5-aminolevulinate (s_0316) + H+ (s_0796) => 5-aminolevulinate (s_0315) + H+ (s_0794)  (cytoplasm)
   Genes: UGA4 [YDL210W]

6. 5-formyltetrahydrofolic acid transport
   5-formyltetrahydrofolic acid (s_0320) <=> 5-formyltetrahydrofolic acid (s_0319)  (cytoplasm)

7. 8-Amino-7-oxononanoate transport
   8-amino-7-oxononanoate (s_0354) + H+ (s_0796) <=> 8-amino-7-oxononanoate (s_0352) + H+ (s_0794)  (cytoplasm)
   Genes: BIO5 [YNR056C]

8. acetic ester transport
   ethyl acetate (s_0685) => ethyl acetate (s_0686)  (cytoplasm)

9. ammonia transport
   ammonium (s_0420) <=> ammonium (s_0419)  (cytoplasm)
   Genes: ATO3 [YDR384C] or MEP1 [YGR121C] or MEP2 [YNL142W] or MEP3 [YPR138C]

10. cytosine transport
   cytosine (s_0546) + H+ (s_0796) => cytosine (s_0545) + H+ (s_0794)  (cytoplasm)
   Genes: FCY2 [YER056C] or FCY21 [YER060W] or FCY22 [YER060W-A] or TPN1 [YGL186C]

11. D-fructose transport
   D-fructose (s_0554) => D-fructose (s_0553)  (cytoplasm)
   Genes: HXT15 [YDL245C] or HXT7 [YDR342C] or HXT6 [YDR343C] or HXT3 [YDR345C] or HXT13 [YEL069C] or HXT10 [YFL011W] or HXT4 [YHR092C] or HXT1 [YHR094C] or HXT5 [YHR096C] or HXT8 [YJL214W] or HXT9 [YJL219W] or HXT16 [YJR158W] or HXT2 [YMR011W] or HXT17 [YNR072W] or HXT11 [YOL156W]
   Note: equation curated (Issue #332)

12. D-mannose transport
   D-mannose (s_0572) + H+ (s_0796) => D-mannose (s_0571) + H+ (s_0794)  (cytoplasm)
   Genes: HXT15 [YDL245C] or HXT7 [YDR342C] or HXT1 [YHR094C] or HXT6 [YDR343C] or HXT3 [YDR345C] or HXT13 [YEL069C] or HXT10 [YFL011W] or HXT5 [YHR096C] or HXT8 [YJL214W] or HXT9 [YJL219W] or HXT16 [YJR158W] or HXT17 [YNR072W] or HXT11 [YOL156W]

13. folic acid transport
   folate (s_0720) <=> folate (s_0719)  (cytoplasm)

14. glucose transport
   D-glucose (s_0565) => D-glucose (s_0563)  (cytoplasm)
   Genes: HXT15 [YDL245C] or MPH2 [YDL247W] or HXT7 [YDR342C] or HXT6 [YDR343C] or HXT3 [YDR345C] or STL1 [YDR536W] or HXT13 [YEL069C] or HXT10 [YFL011W] or HXT4 [YHR092C] or HXT1 [YHR094C] or HXT5 [YHR096C] or HXT8 [YJL214W] or HXT9 [YJL219W] or HXT16 [YJR158W] or MPH3 [YJR160C] or GAL2 [YLR081W] or HXT2 [YMR011W] or HXT17 [YNR072W] or HXT11 [YOL156W] or CIN10 [YDR387C]

15. inositol transport
   H+ (s_0796) + myo-inositol (s_1154) => H+ (s_0794) + myo-inositol (s_1153)  (cytoplasm)
   Genes: ITR1 [YDR497C] or ITR2 [YOL103W]

16. iron (II) transport
   iron(2+) (s_0925) => iron(2+) (s_0924)  (cytoplasm)
   Genes: FET4 [YMR319C] or FET3 [YMR058W]

17. isoamyl acetate transport
   isoamyl acetate (s_0927) => isoamyl acetate (s_0928)  (cytoplasm)

18. isobutyl acetate transport
   isobutyl acetate (s_0935) => isobutyl acetate (s_0936)  (cytoplasm)

19. L-asparagine transport
   H+ (s_0796) + L-asparagine (s_0970) <=> H+ (s_0794) + L-asparagine (s_0969)  (cytoplasm)
   Genes: AGP1 [YCL025C] or GNP1 [YDR508C] or GAP1 [YKR039W] or DIP5 [YPL265W]

20. L-cystine transport
   H+ (s_0796) + L-cysteine (s_0982) <=> H+ (s_0794) + L-cysteine (s_0981)  (cytoplasm)
   Genes: BAP2 [YBR068C] or TAT1 [YBR069C] or AGP1 [YCL025C] or BAP3 [YDR046C] or GNP1 [YDR508C] or GAP1 [YKR039W] or TAT2 [YOL020W]

21. L-glutamine transport
   H+ (s_0796) + L-glutamine (s_1000) <=> H+ (s_0794) + L-glutamine (s_0999)  (cytoplasm)
   Genes: AGP1 [YCL025C] or GNP1 [YDR508C] or GAP1 [YKR039W] or DIP5 [YPL265W]

22. L-isoleucine transport
   H+ (s_0796) + L-isoleucine (s_1017) <=> H+ (s_0794) + L-isoleucine (s_1016)  (cytoplasm)
   Genes: BAP2 [YBR068C] or TAT1 [YBR069C] or AGP1 [YCL025C] or BAP3 [YDR046C] or GAP1 [YKR039W]

23. L-leucine transport
   H+ (s_0796) + L-leucine (s_1022) <=> H+ (s_0794) + L-leucine (s_1021)  (cytoplasm)
   Genes: BAP2 [YBR068C] or TAT1 [YBR069C] or AGP1 [YCL025C] or BAP3 [YDR046C] or GNP1 [YDR508C] or GAP1 [YKR039W]

24. L-methionine transport
   H+ (s_0796) + L-methionine (s_1030) <=> H+ (s_0794) + L-methionine (s_1029)  (cytoplasm)
   Genes: BAP2 [YBR068C] or AGP1 [YCL025C] or BAP3 [YDR046C] or GNP1 [YDR508C] or MUP1 [YGR055W] or MUP3 [YHL036W] or GAP1 [YKR039W]

25. L-phenylalanine transport
   H+ (s_0796) + L-phenylalanine (s_1033) <=> H+ (s_0794) + L-phenylalanine (s_1032)  (cytoplasm)
   Genes: BAP2 [YBR068C] or AGP1 [YCL025C] or BAP3 [YDR046C] or GAP1 [YKR039W] or TAT2 [YOL020W]

26. L-serine transport
   H+ (s_0796) + L-serine (s_1041) <=> H+ (s_0794) + L-serine (s_1039)  (cytoplasm)
   Genes: AGP1 [YCL025C] or GNP1 [YDR508C] or AGP3 [YFL055W] or GAP1 [YKR039W] or DIP5 [YPL265W] or TMS1 [YDR105C]

27. L-threonine transport
   H+ (s_0796) + L-threonine (s_1046) <=> H+ (s_0794) + L-threonine (s_1045)  (cytoplasm)
   Genes: AGP1 [YCL025C] or GNP1 [YDR508C] or GAP1 [YKR039W]

28. L-tryptophan transport
   H+ (s_0796) + L-tryptophan (s_1049) <=> H+ (s_0794) + L-tryptophan (s_1048)  (cytoplasm)
   Genes: BAP2 [YBR068C] or TAT1 [YBR069C] or BAP3 [YDR046C] or GAP1 [YKR039W] or TAT2 [YOL020W]

29. L-tyrosine transport
   H+ (s_0796) + L-tyrosine (s_1052) <=> H+ (s_0794) + L-tyrosine (s_1051)  (cytoplasm)
   Genes: BAP2 [YBR068C] or TAT1 [YBR069C] or AGP1 [YCL025C] or BAP3 [YDR046C] or GAP1 [YKR039W] or TAT2 [YOL020W]

30. L-valine transport
   H+ (s_0796) + L-valine (s_1057) <=> H+ (s_0794) + L-valine (s_1056)  (cytoplasm)
   Genes: BAP2 [YBR068C] or TAT1 [YBR069C] or AGP1 [YCL025C] or BAP3 [YDR046C] or GAP1 [YKR039W]

31. phenethyl acetate transport
   phenethyl acetate (s_1316) => phenethyl acetate (s_1317)  (cytoplasm)

32. phosphate transport
   H+ (s_0796) + phosphate (s_1324) <=> H+ (s_0794) + phosphate (s_1322)  (cytoplasm)
   Genes: PHO89 [YBR296C] or PHO87 [YCR037C] or PHO90 [YJL198W] or PHO84 [YML123C] or PHO91 [YNR013C]

33. potassium transport
   H+ (s_0796) + potassium (s_1374) <=> H+ (s_0794) + potassium (s_1373)  (cytoplasm)
   Genes: NHX1 [YDR456W] or TRK1 [YJL129C]

34. putrescine transport
   H+ (s_0794) + putrescine (s_1390) <=> H+ (s_0796) + putrescine (s_1389)  (cytoplasm)
   Genes: TPO1 [YLL028W] or TPO4 [YOR273C]

35. pyridoxine symport
   H+ (s_0796) + pyridoxine (s_1397) <=> H+ (s_0794) + pyridoxine (s_1396)  (cytoplasm)
   Genes: TPN1 [YGL186C]

36. sodium proton antiporter
   H+ (s_0796) + sodium (s_1437) <=> H+ (s_0794) + sodium (s_1438)  (cytoplasm)
   Genes: NHX1 [YDR456W] or NHA1 [YLR138W]

37. spermidine transport
   H+ (s_0794) + spermidine (s_1440) <=> H+ (s_0796) + spermidine (s_1439)  (cytoplasm)
   Genes: AGP2 [YBR132C] or DUR3 [YHL016C] or GAP1 [YKR039W] or TPO1 [YLL028W] or TPO4 [YOR273C] or SAM3 [YPL274W]

38. spermine transport
   H+ (s_0794) + spermine (s_1443) <=> H+ (s_0796) + spermine (s_1442)  (cytoplasm)
   Genes: TPO2 [YGR138C] or TPO1 [YLL028W] or TPO4 [YOR273C] or TPO3 [YPR156C]

39. sulfate uniport
   sulphate (s_1468) => sulphate (s_1467)  (cytoplasm)
   Genes: SUL1 [YBR294W] or SUL2 [YLR092W]

40. taurine transport
   taurine (s_1471) <=> taurine (s_1472)  (cytoplasm)

41. thiamine transport
   H+ (s_0796) + thiamine (s_1490) => H+ (s_0794) + thiamine (s_1489)  (cytoplasm)
   Genes: THI7 [YLR237W] or NRT1 [YOR071C] or THI72 [YOR192C]
   Note: MetaNetX ID curated (PR #220)

42. water diffusion
   H2O (s_0805) <=> H2O (s_0803)  (cytoplasm)
   Genes: AQY2 [YLL052C] or AQY1 [YPR192W]

43. 2-isopropylmalate transport
   2-isopropylmalate (s_0162) <=> 2-isopropylmalate (s_0163)  (cytoplasm)

44. 2-methyl-1-butanol transport
   2-methylbutanol (s_0169) <=> 2-methylbutanol (s_0170)  (cytoplasm)

45. 2-methylbutanal transport
   2-methylbutanal (s_0166) <=> 2-methylbutanal (s_0167)  (cytoplasm)

46. 2-methylpropanal transport
   isobutyraldehyde (s_0937) <=> isobutyraldehyde (s_0938)  (cytoplasm)

47. 2-phenylethanol transport
   2-phenylethanol (s_0186) <=> 2-phenylethanol (s_0185)  (cytoplasm)

48. 3-methyl-oxopentanoate trasport
   (S)-3-methyl-2-oxopentanoate (s_0058) <=> (S)-3-methyl-2-oxopentanoate (s_0056)  (cytoplasm)

49. 3-methylbutanal transport
   3-methylbutanal (s_0234) <=> 3-methylbutanal (s_0235)  (cytoplasm)
   Note: MetaNetX ID curated (PR #220)

50. 4-aminobenzoate transport
   4-aminobenzoate (s_0271) <=> 4-aminobenzoate (s_0272)  (cytoplasm)

51. 7,8-diaminononanoate transport
   7,8-diaminononanoate (s_0342) <=> 7,8-diaminononanoate (s_0341)  (cytoplasm)

52. acetaldehyde transport
   acetaldehyde (s_0360) <=> acetaldehyde (s_0359)  (cytoplasm)

53. citrate transport
   citrate (s_0523) <=> citrate (s_0522)  (cytoplasm)

54. CO2 transport
   carbon dioxide (s_0456) <=> carbon dioxide (s_0458)  (cytoplasm)

55. D-glucosamine 6-phosphate uniport
   alpha-D-glucosamine 6-phosphate (s_0413) <=> alpha-D-glucosamine 6-phosphate (s_0412)  (cytoplasm)

56. deoxyadenosine transport
   2'-deoxyadenosine (s_0133) => 2'-deoxyadenosine (s_0132)  (cytoplasm)

57. deoxycytidine transport
   deoxycytidine (s_0611) => deoxycytidine (s_0610)  (cytoplasm)

58. deoxyguanosine transport
   2'-deoxyguanosine (s_0135) => 2'-deoxyguanosine (s_0134)  (cytoplasm)

59. deoxyinosine transport
   2'-deoxyinosine (s_0137) => 2'-deoxyinosine (s_0136)  (cytoplasm)

60. dTTP uniport
   dTTP (s_0651) <=> dTTP (s_0650)  (cytoplasm)

61. ethanol transport
   ethanol (s_0680) <=> ethanol (s_0681)  (cytoplasm)

62. myristate (n-C14:0) transport
   myristate (s_1163) <=> myristate (s_1161)  (cytoplasm)

63. formate transport
   fumarate (s_0726) <=> fumarate (s_0725)  (cytoplasm)

64. glycoaldehyde transport
   glycolaldehyde (s_0776) <=> glycolaldehyde (s_0775)  (cytoplasm)

65. guanosine transport
   guanosine (s_0791) => guanosine (s_0790)  (cytoplasm)

66. H+ diffusion
   H+ (s_0796) => H+ (s_0794)  (cytoplasm)

67. hexadecanoate (n-C16:0) transport
   palmitate (s_1288) <=> palmitate (s_1286)  (cytoplasm)
   Genes: FAT1 [YBR041W]

68. hexadecenoate (n-C16:1) transport
   palmitoleate (s_1295) <=> palmitoleate (s_1293)  (cytoplasm)
   Genes: FAT1 [YBR041W]

69. hypoxanthine transport
   hypoxanthine (s_0844) <=> hypoxanthine (s_0843)  (cytoplasm)

70. indole-3-acetaldehyde transport
   indol-3-ylacetaldehyde (s_0850) <=> indol-3-ylacetaldehyde (s_0851)  (cytoplasm)

71. inosine transport
   inosine (s_0857) => inosine (s_0856)  (cytoplasm)

72. isoamyl alcohol transport
   isoamylol (s_0929) <=> isoamylol (s_0930)  (cytoplasm)

73. isobutyl alcohol transport
   isobutanol (s_0932) <=> isobutanol (s_0933)  (cytoplasm)

74. L-arabinitol transport
   L-arabinitol (s_0962) <=> L-arabinitol (s_0961)  (cytoplasm)

75. L-homoserine transport
   L-homoserine (s_1015) <=> L-homoserine (s_1014)  (cytoplasm)

76. L-malate transport
   (S)-malate (s_0067) <=> (S)-malate (s_0066)  (cytoplasm)

77. alpha-ketoglutarate/malate transporter
   (S)-malate (s_0067) + 2-oxoglutarate (s_0180) <=> (S)-malate (s_0066) + 2-oxoglutarate (s_0181)  (cytoplasm)

78. 2-oxoglutarate transport
   2-oxoglutarate (s_0181) <=> 2-oxoglutarate (s_0180)  (cytoplasm)

79. L-sorbose transport
   L-sorbose (s_1044) <=> L-sorbose (s_1043)  (cytoplasm)
   Genes: HXT15 [YDL245C] or HXT7 [YDR342C] or HXT6 [YDR343C] or HXT3 [YDR345C] or HXT13 [YEL069C] or HXT10 [YFL011W] or HXT4 [YHR092C] or HXT5 [YHR096C] or HXT8 [YJL214W] or HXT9 [YJL219W] or HXT16 [YJR158W] or HXT17 [YNR072W] or HXT11 [YOL156W]

80. NMN transport
   NMN (s_1225) => NMN (s_1224)  (cytoplasm)

81. O2 transport
   oxygen (s_1277) <=> oxygen (s_1275)  (cytoplasm)

82. octadecanoate (n-C18:0) transport
   stearate (s_1450) <=> stearate (s_1449)  (cytoplasm)
   Genes: FAT1 [YBR041W]

83. oxaloacetate transport
   oxaloacetate (s_1271) <=> oxaloacetate (s_1272)  (cytoplasm)

84. PAP uniport
   adenosine 3',5'-bismonophosphate (s_0391) <=> adenosine 3',5'-bismonophosphate (s_0390)  (cytoplasm)

85. phenylacetaldehyde transport
   phenylacetaldehyde (s_1318) <=> phenylacetaldehyde (s_1319)  (cytoplasm)

86. succinate transport
   succinate (s_1459) <=> succinate (s_1458)  (cytoplasm)

87. thymidine transport
   thymidine (s_1494) <=> thymidine (s_1493)  (cytoplasm)

88. tryptophol transport
   tryptophol (s_1529) <=> tryptophol (s_1530)  (cytoplasm)

89. xanthine transport
   9H-xanthine (s_0358) <=> 9H-xanthine (s_0357)  (cytoplasm)

90. xanthosine transport
   xanthosine (s_1564) => xanthosine (s_1563)  (cytoplasm)

91. xylitol transport
   xylitol (s_1567) <=> xylitol (s_1566)  (cytoplasm)
   Genes: HXT15 [YDL245C] or FPS1 [YLL043W]

92. 14-demethyllanosterol transport
   14-demethyllanosterol (s_2766) <=> 14-demethyllanosterol (s_0122)  (cytoplasm)

93. ergosta-5,7,22,24(28)-tetraen-3beta-ol transport
   ergosta-5,7,22,24(28)-tetraen-3beta-ol (s_2768) <=> ergosta-5,7,22,24(28)-tetraen-3beta-ol (s_0662)  (cytoplasm)

94. octanoate (n-C8:0) transport
   octanoate (s_1250) <=> octanoate (s_1248)  (cytoplasm)

95. decanoate (n-C10:0) transport
   decanoate (s_0597) <=> decanoate (s_0595)  (cytoplasm)

96. laurate (n-C12:0) transport
   laurate (s_1067) <=> laurate (s_1065)  (cytoplasm)
   Genes: FAT1 [YBR041W]

97. octadecenoate (n-C18:1) transport
   oleate (s_2826) <=> oleate (s_1260)  (cytoplasm)
   Genes: FAT1 [YBR041W]

98. Sodium transport ATPase 5 (EC 3.6.3.7)
   ATP + H2O + sodium => ADP + H+ + phosphate + sodium  (cytoplasm)
   Genes: ENA5 [YDR038C] or ENA2 [YDR039C] or ENA1 [YDR040C]
   Note: added after new annotation (PR #142)

99. Broad-range acid phosphatase DET1 (EC 3.1.3.-) (Decreased ergosterol transport protein 1)
   ATP + H2O + sterols <=> ADP + H+ + phosphate + sterols  (cytoplasm)
   Genes: DET1 [YDR051C] or YOL075C
   Note: added after new annotation (PR #142)

100. Protein PNS1 (pH nine-sensitive protein 1)
   choline (s_0512) <=> choline (s_0513)  (cytoplasm)
   Genes: PNS1 [YOR161C]
   Note: added after new annotation (PR #142)

101. glycerol 2-phosphate(2-) transport
   glycerol 2-phosphate(2-) (s_4063) <=> glycerol 2-phosphate(2-) (s_4062)  (cytoplasm)

102. L-Threonine phosphate transport in via proton symport
   H+ (s_0796) + O-phospho-L-threonine (s_4065) <=> H+ (s_0794) + O-phospho-L-threonine (s_4064)  (cytoplasm)

103. Guanosine transport via proton symport
   H+ (s_0796) + guanosine 2'-monophosphate (s_4067) <=> H+ (s_0794) + guanosine 2'-monophosphate (s_4066)  (cytoplasm)
   Note: added after the Biolog update (PR #149); guanosine 2'-monophosphate_P Source

104. Guanosine transport via proton symport(for 3'-GMP)
   H+ (s_0796) + 3'-GMP (s_4069) <=> H+ (s_0794) + 3'-GMP (s_4068)  (cytoplasm)
   Note: added after the Biolog update (PR #149); 3'-GMP_P Source

105. 2-Phosphoglycolate transport in/out via proton symport
   H+ (s_0796) + 2-phosphoglycolate (s_4070) <=> H+ (s_0794) + 2-phosphoglycolate (s_4071)  (cytoplasm)

106. cysteamine S-phosphate transport via proton symport
   cysteamine S-phosphate (s_4075) <=> cysteamine S-phosphate (s_4072)  (cytoplasm)
   Note: added after the Biolog update (PR #149); cysteamine S-phosphate_P Source

107. 2-aminobutyrate transport
   H+ (s_0796) + 2-aminobutanoate (s_4080) <=> H+ (s_0794) + 2-aminobutanoate (s_4079)  (cytoplasm)
   Note: added after the Biolog update (PR #149); 2-aminobutanoate_N Source

108. Uridine 2'-phosphate transport in via proton symport
   H+ (s_0796) + uridine 2'-phosphate (s_4082) <=> H+ (s_0794) + uridine 2'-phosphate (s_4081)  (cytoplasm)

109. 3'-UMP transport in via proton symport
   H+ (s_0796) + 3'-UMP (s_4084) <=> H+ (s_0794) + 3'-UMP (s_4083)  (cytoplasm)

110. Gly-Met transport via proton symport
   H+ (s_0796) + Gly-Met (s_4085) <=> H+ (s_0794) + Gly-Met (s_4086)  (cytoplasm)
   Genes: DAL5 [YJR152W] or PTR2 [YKR093W]

111. N-phosphocreatine transport
   H+ (s_0796) + N-phosphocreatine (s_4090) <=> H+ (s_0794) + N-phosphocreatine (s_4088)  (cytoplasm)
   Note: added after the Biolog update (PR #149); N-phosphocreatine_P Source

112. creatinine transport
   H+ (s_0796) + creatinine (s_4091) <=> H+ (s_0794) + creatinine (s_4089)  (cytoplasm)
   Note: added after the Biolog update (PR #149); N-phosphocreatine_P Source

113. L-arginine phosphate transport in/out via proton symport
   H+ (s_0796) + N(omega)-phospho-L-arginine (s_4093) <=> H+ (s_0794) + N(omega)-phospho-L-arginine (s_4092)  (cytoplasm)

114. Tripolyphosphate transport in via proton symport
   H+ (s_0796) + triphosphate (s_4099) <=> H+ (s_0794) + triphosphate (s_4098)  (cytoplasm)

115. Cytidine- 2'- Monophosphate transport in via proton symport
   H+ (s_0796) + cytidine 2'-phosphate (s_4101) <=> H+ (s_0794) + cytidine 2'-phosphate (s_4100)  (cytoplasm)

116. 2',3'-Cyclic UMP transport in via proton symport
   H+ (s_0796) + 2',3'-cyclic UMP (s_4103) <=> H+ (s_0794) + 2',3'-cyclic UMP (s_4102)  (cytoplasm)

117. 3-Sulfino-L-alanine transport via proton antiport
   H+ (s_0796) + 3-sulfino-L-alanine (s_4105) <=> H+ (s_0794) + 3-sulfino-L-alanine (s_4104)  (cytoplasm)

118. 3AMP transport via diffusion (extracellular to periplasm)
   3'-AMP (s_4107) <=> 3'-AMP (s_4106)  (cytoplasm)

119. Palatinose transport in via proton symport
   H+ (s_0796) + 6-O-alpha-D-glucopyranosyl-D-fructofuranose (s_4109) <=> H+ (s_0794) + 6-O-alpha-D-glucopyranosyl-D-fructofuranose (s_4108)  (cytoplasm)

120. Acetylcysteine transport via proton symport
   H+ (s_0796) + N-acetyl-L-cysteine (s_4111) <=> H+ (s_0794) + N-acetyl-L-cysteine (s_4110)  (cytoplasm)

121. etrathionate transport via diffusion
   tetrathionate (s_4114) <=> tetrathionate (s_4112)  (cytoplasm)

122. 5-Dehydro-D-gluconate transport via proton symport
   H+ (s_0796) + 5-dehydro-D-gluconate (s_4118) <=> H+ (s_0794) + 5-dehydro-D-gluconate (s_4117)  (cytoplasm)

123. ala-L-asp-L transport via proton symport
   H+ (s_0796) + Ala-Asp (s_4119) <=> H+ (s_0794) + Ala-Asp (s_4120)  (cytoplasm)
   Genes: DAL5 [YJR152W] or PTR2 [YKR093W]

124. 2',3'-Cyclic CMP transport in via proton symport
   H+ (s_0796) + 2',3'-cyclic CMP (s_4127) <=> H+ (s_0794) + 2',3'-cyclic CMP (s_4126)  (cytoplasm)

125. Methanol diffusion
   methanol (s_4123) => methanol (s_4124)  (cytoplasm)

126. alpha-Methyl-D-glucoside transport via proton symport
   H+ (s_0796) + methyl alpha-D-glucopyranoside (s_4125) <=> H+ (s_0794) + methyl alpha-D-glucopyranoside (s_4122)  (cytoplasm)

127. D-tagatose uptake via diffusion
   D-tagatose (s_4130) <=> D-tagatose (s_4128)  (cytoplasm)
   Genes: HXT15 [YDL245C] or HXT7 [YDR342C] or HXT6 [YDR343C] or HXT3 [YDR345C] or HXT13 [YEL069C] or HXT10 [YFL011W] or HXT4 [YHR092C] or HXT1 [YHR094C] or HXT5 [YHR096C] or HXT8 [YJL214W] or HXT9 [YJL219W] or HXT16 [YJR158W] or HXT2 [YMR011W] or HXT17 [YNR072W] or HXT11 [YOL156W]
   Note: added after the Biolog update (PR #149); D-tagatose_C Source

128. Ala-Gln transport via proton symport
   H+ (s_0796) + Ala-Gln (s_4034) <=> H+ (s_0794) + Ala-Gln (s_4035)  (cytoplasm)
   Genes: DAL5 [YJR152W] or PTR2 [YKR093W]

129. Ala-Thr transport via proton symport (extracellular to cytosol)
   H+ (s_0796) + Ala-Thr (s_4040) <=> H+ (s_0794) + Ala-Thr (s_4041)  (cytoplasm)
   Genes: DAL5 [YJR152W] or PTR2 [YKR093W]
   Note: added after the Biolog update (PR #149); Ala-Thr_N Source

130. Gly-Asn transport via proton symport (extracellular to cytosol)
   H+ (s_0796) + Gly-Asn (s_4053) <=> H+ (s_0794) + Gly-Asn (s_4054)  (cytoplasm)
   Genes: DAL5 [YJR152W] or PTR2 [YKR093W]
   Note: added after the Biolog update (PR #149); Gly-Asn_N Source

131. glycerol 1-phosphate transport
   glycerol 1-phosphate (s_4049) <=> glycerol 1-phosphate (s_4048)  (cytoplasm)
   Note: added after the Biolog update (PR #149); glycerol 1-phosphate_P Source

132. D-O-Phosphoserine transport in/out via proton symport
   H+ (s_0796) + O-phosphonatooxy-D-serine(2-) (s_4078) <=> H+ (s_0794) + O-phosphonatooxy-D-serine(2-) (s_4077)  (cytoplasm)

133. L-alanyl-L-glutamate transport in via proton symport
   H+ (s_0796) + Ala-Glu (s_4037) <=> H+ (s_0794) + Ala-Glu (s_4038)  (cytoplasm)
   Genes: DAL5 [YJR152W] or PTR2 [YKR093W]

134. L-Cysteate transport via proton symport
   H+ (s_0796) + L-cysteate (s_4139) <=> H+ (s_0794) + L-cysteate (s_4138)  (cytoplasm)

135. 2-Hydroxyethanesulfonate transport via proton symport
   H+ (s_0796) + 2-hydroxyethane-1-sulfonate (s_4116) <=> H+ (s_0794) + 2-hydroxyethane-1-sulfonate (s_4115)  (cytoplasm)

136. 3-Oxalomalate transport via proton symport
   H+ (s_0796) + 3-oxalomalate(3-) (s_4137) <=> H+ (s_0794) + 3-oxalomalate(3-) (s_4136)  (cytoplasm)

137. Gly-Gln transport via proton symport
   H+ (s_0796) + Gly-Gln (s_4056) <=> H+ (s_0794) + Gly-Gln (s_4057)  (cytoplasm)
   Genes: DAL5 [YJR152W] or PTR2 [YKR093W]

138. N-Acetylmethionine transport via proton symport
   H+ (s_0796) + N(alpha)-acetyl-L-methionine (s_4135) <=> H+ (s_0794) + N(alpha)-acetyl-L-methionine (s_4134)  (cytoplasm)

139. Phosphotyrosine transport via proton symport
   H+ (s_0796) + O(4)-phospho-L-tyrosine (s_4097) <=> H+ (s_0794) + O(4)-phospho-L-tyrosine (s_4096)  (cytoplasm)

140. Ala-His transport via proton symport
   H+ (s_0796) + Ala-His (s_4050) <=> H+ (s_0794) + Ala-His (s_4051)  (cytoplasm)
   Genes: DAL5 [YJR152W] or PTR2 [YKR093W]

141. thymidine 3-monophosphate transport
   thymidine 3'-monophosphate (s_4045) <=> thymidine 3'-monophosphate (s_4044)  (cytoplasm)
   Note: added after the Biolog update (PR #149); thymidine 3'-monophosphate_P Source

142. thymidine 5-monophosphate transport
   thymidine 5'-monophosphate (s_4047) <=> thymidine 5'-monophosphate (s_4046)  (cytoplasm)
   Note: added after the Biolog update (PR #149); thymidine 5'-monophosphate_P Source

143. Gly-Glu transport via proton symport (extracellular to cytosol)
   H+ (s_0796) + Gly-Glu (s_4059) <=> H+ (s_0794) + Gly-Glu (s_4060)  (cytoplasm)
   Genes: DAL5 [YJR152W] or PTR2 [YKR093W]
   Note: added after the Biolog update (PR #149); Gly-Glu_N Source

144. 23cGMP transport via diffusion (extracellular to periplasm)
   2',3'-cyclic GMP (s_4095) <=> 2',3'-cyclic GMP (s_4094)  (cytoplasm)

145. D-Glycerate 2-phosphate transport in/out via proton symport
   H+ (s_0796) + 2-phospho-D-glyceric acid (s_4141) <=> 2-phospho-D-glyceric acid (s_0188) + H+ (s_0794)  (cytoplasm)

146. 3-Phospho-D-glycerate transport in/out via proton symport
   H+ (s_0796) + 3-phosphonato-D-glycerate(3-) (s_4142) <=> 3-phosphonato-D-glycerate(3-) (s_0260) + H+ (s_0794)  (cytoplasm)

147. D-glucose 1-phosphate transport via diffusion
   D-glucose 1-phosphate (s_4145) <=> D-glucose 1-phosphate (s_0567)  (cytoplasm)

148. carbamoyl phosphate nuclear transport via diffusion
   carbamoyl phosphate (s_4146) <=> carbamoyl phosphate (s_0455)  (cytoplasm)

149. Met-Ala transport via proton symport (extracellular to cytosol)
   H+ (s_0796) + Met-Ala (s_4143) <=> H+ (s_0794) + Met-Ala (s_4144)  (cytoplasm)
   Genes: DAL5 [YJR152W] or PTR2 [YKR093W]
   Note: added after the Biolog update (PR #149); Met-Ala_N Source

150. O-Phospho-L-serine transport in via proton symport
   H+ (s_0796) + 3-phospho-serine (s_4147) <=> 3-phospho-serine (s_0259) + H+ (s_0794)  (cytoplasm)

151. GMP transport via proton symport
   H+ (s_0796) + GMP (s_4148) <=> GMP (s_0782) + H+ (s_0794)  (cytoplasm)

152. myo-inositol phosphate transport via diffusion (extracellular to periplasm)
   myo-inositol hexakisphosphate (s_4149) <=> myo-inositol hexakisphosphate (s_1158)  (cytoplasm)

153. D-glucose 6-phosphate transport
   D-glucose 6-phosphate (s_4150) <=> D-glucose 6-phosphate (s_0568)  (cytoplasm)

154. UMP transport
   UMP (s_4151) <=> UMP (s_1545)  (cytoplasm)

155. Phosphoenolpyruvate transport in via proton symport
   H+ (s_0796) + phosphoenolpyruvate (s_4152) <=> H+ (s_0794) + phosphoenolpyruvate (s_1360)  (cytoplasm)

156. Mannose 6-phosphate transport via diffusion (extracellular to periplasm)
   D-mannose 6-phosphate (s_4153) <=> D-mannose 6-phosphate (s_0574)  (cytoplasm)

157. O-Phosphoryl-Ethanolamine transport in via proton symport
   H+ (s_0796) + O-phosphoethanolamine (s_4154) <=> H+ (s_0794) + O-phosphoethanolamine (s_1239)  (cytoplasm)
   Genes: DNF2 [YDR093W]

158. 6-Phospho-D-gluconate transport in/out via proton symport
   H+ (s_0796) + 6-phospho-D-gluconate (s_4155) <=> 6-phospho-D-gluconate (s_0340) + H+ (s_0794)  (cytoplasm)

159. MAN1P transport in/out via proton symport
   H+ (s_0796) + D-mannose 1-phosphate (s_4156) <=> D-mannose 1-phosphate (s_0573) + H+ (s_0794)  (cytoplasm)

160. Pyrophosphate transport in via proton symport
   2 H+ (s_0796) + diphosphate (s_4157) <=> diphosphate (s_0633) + 2 H+ (s_0794)  (cytoplasm)

161. Choline phosphate intracellular transport
   choline phosphate (s_4158) <=> choline phosphate (s_0514)  (cytoplasm)
   Note: added after the Biolog update (PR #149); choline phosphate_P Source

162. thiosulfate transport
   thiosulfate (s_4159) <=> thiosulfate (s_4113)  (cytoplasm)

163. AMP transport in/out via proton symport
   H+ (s_0796) + AMP (s_4160) <=> AMP (s_0423) + H+ (s_0794)  (cytoplasm)

164. 23cAMP transport via diffusion (extracellular to periplasm)
   2',3'-cyclic AMP (s_4161) <=> 2',3'-cyclic AMP (s_0131)  (cytoplasm)

165. Adenosine- 2'-Monophosphate transport in via proton symport
   H+ (s_0796) + adenosine 2'-phosphate (s_4162) <=> adenosine 2'-phosphate (s_0389) + H+ (s_0794)  (cytoplasm)

166. CMP transport in/out via proton symport
   H+ (s_0796) + CMP (s_4163) <=> CMP (s_0526) + H+ (s_0794)  (cytoplasm)

167. D-glucosamine transport via diffusion (extracellular to periplasm)
   D-Glucosamine (s_4164) <=> D-Glucosamine (s_3953)  (cytoplasm)

168. Dihydroxyacetone transport via facilitated diffusion
   glycerone (s_4167) <=> glycerone (s_0771)  (cytoplasm)

169. Ala-Leu transport via proton symport (extracellular to cytosol)
   H+ (s_0796) + Ala-Leu (s_4168) <=> H+ (s_0794) + Ala-Leu (s_4169)  (cytoplasm)
   Genes: DAL5 [YJR152W] or PTR2 [YKR093W]
   Note: added after the Biolog update (PR #149); Ala-Leu_N Source

170. L-alanylglycine transport via proton antiport
   H+ (s_0796) + Ala-Gly (s_4170) <=> H+ (s_0794) + Ala-Gly (s_4171)  (cytoplasm)
   Genes: DAL5 [YJR152W] or PTR2 [YKR093W]

171. N-acetyl-L-glutamate transport
   N-acetyl-L-glutamate (s_4172) <=> N-acetyl-L-glutamate (s_4173)  (cytoplasm)
   Note: added after the Biolog update (PR #149); N-acetyl-L-glutamate_N Source

172. Lipoamide transport via proton symport
   H+ (s_0796) + lipoamide (s_4174) <=> H+ (s_0794) + lipoamide (s_4175)  (cytoplasm)

173. L-methionine S-oxide transport via diffusion (extracellular)
   L-Methionine S-oxide (s_4176) <=> L-Methionine S-oxide (s_3837)  (cytoplasm)

174. Cysteamine transport via proton antiport
   H+ (s_0796) + cysteamine (s_4074) <=> H+ (s_0794) + cysteamine (s_4073)  (cytoplasm)

175. Ca(2+) transport
   H+ (s_0796) + Ca(2+) (s_4199) <=> H+ (s_0794) + Ca(2+) (s_3880)  (cytoplasm)
   Genes: SMF1 [YOL122C]
   Note: added for BiomassUpdate (PR #174)

176. chloride transport
   chloride (s_4200) <=> chloride (s_3778)  (cytoplasm)
   Genes: BOR1 [YNL275W]
   Note: added for BiomassUpdate (PR #174)

177. Cu2(+) transport
   H+ (s_0796) + Cu2(+) (s_4201) <=> H+ (s_0794) + Cu2(+) (s_4019)  (cytoplasm)
   Genes: SMF1 [YOL122C]
   Note: added for BiomassUpdate (PR #174)

178. Mn(2+) transport
   H+ (s_0796) + Mn(2+) (s_4202) <=> H+ (s_0794) + Mn(2+) (s_3801)  (cytoplasm)
   Genes: ALR1 [YOL130W]
   Note: added for BiomassUpdate (PR #174)

179. Zn(2+) transport
   H+ (s_0796) + Zn(2+) (s_4203) <=> H+ (s_0794) + Zn(2+) (s_3822)  (cytoplasm)
   Genes: ZRT1 [YGL255W] or ZRT2 [YLR130C]
   Note: added for BiomassUpdate (PR #174)

180. Mg(2+) transport
   H+ (s_0796) + Mg(2+) (s_4204) <=> H+ (s_0794) + Mg(2+) (s_4013)  (cytoplasm)
   Genes: HIP1 [YGR191W] or ALR1 [YOL130W]
   Note: added for BiomassUpdate (PR #174)

181. ethyl hexanoate transport
   ethyl hexanoate (s_4221) <=> ethyl hexanoate (s_4226)  (cytoplasm)
   Note: added for FA ester pathways (PR #190)

182. ethyl octanoate transport
   ethyl octanoate (s_4222) <=> ethyl octanoate (s_4227)  (cytoplasm)
   Note: added for FA ester pathways (PR #190)

183. ethyl butanoate transport
   ethyl butanoate (s_4223) <=> ethyl butanoate (s_4228)  (cytoplasm)
   Note: added for FA ester pathways (PR #190)

184. hexyl acetate transport
   hexyl acetate (s_4224) => hexyl acetate (s_4229)  (cytoplasm)
   Note: added for FA ester pathways (PR #190)

185. ethyl decanoate transport
   ethyl decanoate (s_4225) => ethyl decanoate (s_4230)  (cytoplasm)
   Note: added for FA ester pathways (PR #190)

186. propanal transport, cytosol
   propanal (s_4232) <=> propanal (s_4236)  (cytoplasm)
   Note: added for FA ester pathways (PR #190)

187. 1-propyl alcohol transport, cytosol
   propanol (s_4233) <=> propanol (s_4237)  (cytoplasm)
   Note: added for FA ester pathways (PR #190)

188. methional transport, cytosol
   methional (s_4238) <=> methional (s_4242)  (cytoplasm)
   Note: added for FA ester pathways (PR #190)

189. methionol transport, cytosol
   methionol (s_4239) <=> methionol (s_4243)  (cytoplasm)
   Note: added for FA ester pathways (PR #190)

190. (4-hydroxyphenyl)acetaldehyde transport, cytosol
   (4-hydroxyphenyl)acetaldehyde (s_4244) <=> (4-hydroxyphenyl)acetaldehyde (s_4248)  (cytoplasm)
   Note: added for FA ester pathways (PR #190)

191. tyrosol transport, cytosol
   tyrosol (s_4245) <=> tyrosol (s_4249)  (cytoplasm)
   Note: added for FA ester pathways (PR #190)

192. tyrosyl acetate transport
   tyrosyl acetate (s_4254) => tyrosyl acetate (s_4255)  (cytoplasm)
   Note: added for FA ester pathways (PR #190)

193. methionyl acetate transport
   methionyl acetate (s_4256) => methionyl acetate (s_4257)  (cytoplasm)
   Note: added for FA ester pathways (PR #190)

194. propyl acetate transport
   propyl acetate (s_4258) => propyl acetate (s_4259)  (cytoplasm)
   Note: added for FA ester pathways (PR #190)

195. ethyl-(2S)-lactate transport
   ethyl (2S)-lactate (s_4271) <=> ethyl (2S)-lactate (s_4270)  (cytoplasm)
   Note: Volatile esters and polyphosphate curation (PR #337)

196. ethyl-(2R)-lactate transport
   ethyl (2R)-lactate (s_4273) <=> ethyl (2R)-lactate (s_4272)  (cytoplasm)
   Note: Volatile esters and polyphosphate curation (PR #337)

197. diethyl-succinate transport
   diethyl succinate (s_4274) <=> diethyl succinate (s_4275)  (cytoplasm)
   Note: Volatile esters and polyphosphate curation (PR #337)

198. monoethyl-succinate transport
   monoethyl succinate (s_4276) <=> monoethyl succinate (s_4277)  (cytoplasm)
   Note: Volatile esters and polyphosphate curation (PR #337)

199. ethyl-benzoate transport
   ethyl benzoate (s_4278) <=> ethyl benzoate (s_4279)  (cytoplasm)
   Note: Volatile esters and polyphosphate curation (PR #337)

200. ethyl-pyruvate transport
   ethyl pyruvate (s_4280) <=> ethyl pyruvate (s_4281)  (cytoplasm)
   Note: Volatile esters and polyphosphate curation (PR #337)

201. benzyl-acetate transport
   benzyl acetate (s_4288) <=> benzyl acetate (s_4289)  (cytoplasm)
   Note: Volatile esters and polyphosphate curation (PR #337)

202. ethyl-isobutyrate transport
   ethyl isobutyrate (s_4286) <=> ethyl isobutyrate (s_4287)  (cytoplasm)
   Note: Volatile esters and polyphosphate curation (PR #337)

203. ethyl-2-methylbutyrate transport
   ethyl 2-methylbutyrate (s_4283) <=> ethyl 2-methylbutyrate (s_4284)  (cytoplasm)
   Note: Volatile esters and polyphosphate curation (PR #337)

204. glycerol transport
   glycerol (s_0766) + H+ (s_0796) => glycerol (s_0765) + H+ (s_0794)  (cytoplasm)
   Genes: STL1 [YDR536W] or GUP1 [YGL084C] or GUP2 [YPL189W]

205. glycerol transport via channel
   glycerol (s_0765) => glycerol (s_0766)  (cytoplasm)
   Genes: AQY3 [YFL054C] or FPS1 [YLL043W]

Genes: PMP1, PMP2, PMA1, PMA2, YND1, UGA4, PUT4, BIO5, ATO3, MEP1, MEP2, MEP3, FCY2, FCY21, FCY22, TPN1, HXT15, HXT7, HXT6, HXT3, HXT13, HXT10, HXT4, HXT1, HXT5, HXT8, HXT9, HXT16, HXT2, HXT17, HXT11, MPH2, STL1, MPH3, GAL2, CIN10, GUP1, GUP2, AQY3, FPS1, ITR1, ITR2, FET4, FET3, AGP1, GNP1, GAP1, DIP5, BAP2, TAT1, BAP3, TAT2, MUP1, MUP3, AGP3, TMS1, PHO89, PHO87, PHO90, PHO84, PHO91, NHX1, TRK1, TPO1, TPO4, NHA1, AGP2, DUR3, SAM3, TPO2, TPO3, SUL1, SUL2, THI7, NRT1, THI72, AQY2, AQY1, FAT1, ENA5, ENA2, ENA1, DET1, YOL075C, PNS1, DAL5, PTR2, DNF2, SMF1, BOR1, ALR1, ZRT1, ZRT2, HIP1